# De Novo Triacylglycerol Biosynthesis TG(18:4(6Z,9Z,12Z,15Z)/20:5(5Z,8Z,11Z,14Z,17Z)/22:6(4Z,7Z,10Z,13Z,16Z,19Z)) (SMP0067386, PW068396)

Organism: Mus musculus
Category: Metabolic
Propagated by homology from PW026767

## Summary
A triglyceride (TG, triacylglycerol, TAG, or triacylglyceride) is an ester derived from glycerol and three fatty acids. Triglycerides are the main constituents of body fat in humans and other animals, as well as vegetable fat. They are also present in the blood to enable the bidirectional transference of adipose fat and blood glucose from the liver, and are a major component of human skin oils (Wikipedia). De novo biosynthesis of triglycerides is also known as the phosphatidic acid pathway, and it is mainly associated with the liver and adipose tissue. All membrane-localized enzymes are coloured dark green in the image. First, dihydroxyacetone phosphate (or glycerone phosphate) from glycolysis is used by the cytosolic enzyme glycerol-3-phosphate dehydrogenase [NAD(+)] to synthesize sn-glycerol 3-phosphate. Second, the mitochondrial outer membrane enzyme glycerol-3-phosphate acyltransferase esterifies an acyl-group to the sn-1 position of sn-glycerol 3-phosphate to form 1-acyl-sn-glycerol 3-phosphate (lysophosphatidic acid or LPA). The next three steps are localized to the endoplasmic reticulum membrane. The enzyme 1-acyl-sn-glycerol-3-phosphate acyltransferase converts LPA into phosphatidic acid (1,2-diacyl-sn-glycerol 3-phosphate) by esterifying an acyl-group to the sn-2 position of the glycerol backbone. Next, magnesium-dependent phosphatidate phosphatase catalyzes the conversion of phosphatidic acid into diacylglycerol. Last, the enzyme diacylglycerol O-acyltransferase synthesizes triacylglycerol from diacylglycerol and a fatty acyl-CoA.

## Reactions and transport
1. NADH + Dihydroxyacetone phosphate + Hydrogen Ion => NAD + Glycerol 3-phosphate; enzyme: Glycerol-3-phosphate dehydrogenase [NAD(+)], cytoplasmic (Gpd1)
2. Glycerol 3-phosphate + Stearidonoyl-CoA => Coenzyme A + LPA(18:4(6Z,9Z,12Z,15Z)/0:0); enzyme: Glycerol-3-phosphate acyltransferase 1, mitochondrial (Gpam)
3. Transport: LPA(18:4(6Z,9Z,12Z,15Z)/0:0) [Mitochondrial Outer Membrane] => LPA(18:4(6Z,9Z,12Z,15Z)/0:0) [Endoplasmic Reticulum Membrane]
4. Eicosapentaenoyl-CoA + LPA(18:4(6Z,9Z,12Z,15Z)/0:0) => Coenzyme A + PA(18:4(6Z,9Z,12Z,15Z)/20:5(5Z,8Z,11Z,14Z,17Z)); enzyme: 1-acyl-sn-glycerol-3-phosphate acyltransferase beta (Agpat2)
5. PA(18:4(6Z,9Z,12Z,15Z)/20:5(5Z,8Z,11Z,14Z,17Z)) + Water => DG(18:4(6Z,9Z,12Z,15Z)/20:5(5Z,8Z,11Z,14Z,17Z)/0:0) + Phosphate; enzyme: Phosphatidate phosphatase LPIN1 (Lpin1)
6. Docosahexaenoyl-CoA + DG(18:4(6Z,9Z,12Z,15Z)/20:5(5Z,8Z,11Z,14Z,17Z)/0:0) => Coenzyme A + TG(18:4(6Z,9Z,12Z,15Z)/20:5(5Z,8Z,11Z,14Z,17Z)/22:6(4Z,7Z,10Z,13Z,16Z,19Z)); enzyme: Diacylglycerol O-acyltransferase 1 (Dgat1)

## Linked pathways
Glycolysis via Dihydroxyacetone phosphate

## Proteins
Diacylglycerol O-acyltransferase 1 (Dgat1, Q9Z2A7); Glycerol-3-phosphate acyltransferase 1, mitochondrial (Gpam, Q61586); Phosphatidate phosphatase LPIN1 (Lpin1, Q91ZP3); 1-acyl-sn-glycerol-3-phosphate acyltransferase beta (Agpat2, Q8K3K7); Glycerol-3-phosphate dehydrogenase [NAD(+)], cytoplasmic (Gpd1, P13707)

## Metabolites
Coenzyme A; DG(18:4(6Z,9Z,12Z,15Z)/20:5(5Z,8Z,11Z,14Z,17Z)/0:0); Dihydroxyacetone phosphate; Docosahexaenoyl-CoA; Eicosapentaenoyl-CoA; Glycerol 3-phosphate; Hydrogen Ion; LPA(18:4(6Z,9Z,12Z,15Z)/0:0); NAD; NADH; PA(18:4(6Z,9Z,12Z,15Z)/20:5(5Z,8Z,11Z,14Z,17Z)); Phosphate; Stearidonoyl-CoA; TG(18:4(6Z,9Z,12Z,15Z)/20:5(5Z,8Z,11Z,14Z,17Z)/22:6(4Z,7Z,10Z,13Z,16Z,19Z)); Water

## References
PMID 8944226